# De Novo Triacylglycerol Biosynthesis TG(22:1(13Z)/20:1(11Z)/22:1(13Z)) (PW157752)

Organism: Bos taurus
Category: Metabolic
Propagated by homology from PW024428

## Summary
A triglyceride (TG, triacylglycerol, TAG, or triacylglyceride) is an ester derived from glycerol and three fatty acids. Triglycerides are the main constituents of body fat in humans and other animals, as well as vegetable fat. They are also present in the blood to enable the bidirectional transference of adipose fat and blood glucose from the liver, and are a major component of human skin oils. (Wikipedia) De novo biosynthesis of triglycerides is also known as the phosphatidic acid pathway, and it is mainly associated with the liver and adipose tissue. All membrane-localized enzymes are coloured dark green in the image. First, dihydroxyacetone phosphate (or glycerone phosphate) from glycolysis is used by the cytosolic enzyme glycerol-3-phosphate dehydrogenase [NAD(+)] to synthesize sn-glycerol 3-phosphate. Second, the mitochondrial outer membrane enzyme glycerol-3-phosphate acyltransferase esterifies an acyl-group to the sn-1 position of sn-glycerol 3-phosphate to form 1-acyl-sn-glycerol 3-phosphate (lysophosphatidic acid or LPA). The next three steps are localized to the endoplasmic reticulum membrane. The enzyme 1-acyl-sn-glycerol-3-phosphate acyltransferase converts LPA into phosphatidic acid (1,2-diacyl-sn-glycerol 3-phosphate) by esterifying an acyl-group to the sn-2 position of the glycerol backbone. Next, magnesium-dependent phosphatidate phosphatase catalyzes the conversion of phosphatidic acid into diacylglycerol. Last, the enzyme diacylglycerol O-acyltransferase synthesizes triacylglycerol from diacylglycerol and a fatty acyl-CoA.

## Reactions among these elements
1. Dihydroxyacetone phosphate + NADH => Glycerol 3-phosphate + NAD; catalyst: Glycerol-3-phosphate dehydrogenase [NAD(+)], cytoplasmic (GPD1)
2. Erucoyl-CoA + Glycerol 3-phosphate => Coenzyme A + LysoPA(22:1(13Z)/0:0); catalyst: Glycerol-3-phosphate acyltransferase (GNPAT)
3. LysoPA(22:1(13Z)/0:0) + Gondoyl-CoA => Coenzyme A + PA(22:1(13Z)/20:1(11Z)); catalyst: 1-Acyl-sn-glycerol-3-phosphate acyltransferase
4. PA(22:1(13Z)/20:1(11Z)) + Water => DG(22:1(13Z)/20:1(11Z)/0:0) + Phosphate; catalyst: Phosphatidate phosphatase
5. DG(22:1(13Z)/20:1(11Z)/0:0) + Erucoyl-CoA => TG(22:1(13Z)/20:1(11Z)/22:1(13Z)) + Coenzyme A; catalyst: Diacylglycerol O-acyltransferase

## Proteins
Glycerol-3-phosphate dehydrogenase [NAD(+)], cytoplasmic (GPD1, Q5EA88)

## Metabolites
Coenzyme A; DG(22:1(13Z)/20:1(11Z)/0:0); Dihydroxyacetone phosphate; Erucoyl-CoA; Glycerol 3-phosphate; Gondoyl-CoA; Hydrogen Ion; LysoPA(22:1(13Z)/0:0); NAD; NADH; PA(22:1(13Z)/20:1(11Z)); Phosphate; TG(22:1(13Z)/20:1(11Z)/22:1(13Z)); Water